Amino acids and related molecules in Novosphingobium barchaimii NS277
Subsystem of EMBL GEMs Novosphingobium barchaimii NS277, a genome-scale metabolic model of Novosphingobium barchaimii NS277. It holds 11 reactions and 8 genes.
The model file names no subsystems; reactions are grouped by the subsystem or pathway that their identifiers have in BiGG, VMH, KEGG or MetaCyc, so a group may be only a fragment of its pathway.

1. Acetylornithine deacetylase, EC 3.5.1.14, 3.5.1.16
   N2-Acetyl-L-ornithine + H2O → Acetate + L Ornithine  (cytosol)
   Genes: WP_058735121.1

2. Ornithine carbamoyltransferase, EC 2.1.3.3
   Carbamoyl phosphate + L Ornithine ⇌ L-Citrulline + H+ + Phosphate  (cytosol)
   Genes: WP_058735706.1

3. Dihydroxy acid dehydratase  2 3 dihydroxy 3 methylpentanoate
   (R)-2,3-Dihydroxy-3-methylpentanoate → H2O + R 2 Oxo 3 methylpentanoate  (cytosol)

4. Isoleucine dehydrogenase, EC 1.4.1.20, 1.4.1.9
   H2O + L-Isoleucine + NAD+ ⇌ H+ + NADH + Ammonium + R 2 Oxo 3 methylpentanoate  (cytosol)
   Genes: WP_058736009.1

5. 3 hydroxyisobutyrate dehydrogenase
   NAD+ + 3-Hydroxy-2-methylpropanoate → H+ + NADH + 2R 2 Methyl 3 oxopropanoate  (cytosol)
   Genes: WP_058735132.1

6. Imidazoleglycerol phosphate dehydratase, EC 4.2.1.19
   D-erythro-1-(Imidazol-4-yl)glycerol 3-phosphate + H+ → H2O + 3-(Imidazol-4-yl)-2-oxopropyl phosphate  (cytosol)
   Genes: WP_058736068.1

7. Histidinol phosphate transaminase, EC 2.6.1.9
   L-Glutamate + 3-(Imidazol-4-yl)-2-oxopropyl phosphate → 2-Oxoglutarate + H+ + L-Histidinol phosphate  (cytosol)
   Genes: WP_058735767.1

8. Methylmalonate semialdehyde dehydrogenase  acylating
   CoA + NAD+ + S Methylmalonate semialdehyde → CO2 + NADH + Propanoyl-CoA  (cytosol)

9. Phosphoribosyl AMP cyclohydrolase, EC 3.5.4.19
   H+ + H2O + 1-(5-Phosphoribosyl)-AMP → 1-(5-Phosphoribosyl)-5-[(5-phosphoribosylamino)methylideneamino]imidazole-4-carboxamide  (cytosol)
   Genes: WP_058737708.1

10. L methionine R oxide reductase  trdrd
   Reduced thioredoxin + L methionine R oxide → H2O + L-Methionine + Oxidized thioredoxin  (cytosol)
   Genes: WP_058736242.1

11. L methionine R oxide  H2O2
   Hydrogen peroxide + L-Methionine → H2O + L methionine R oxide  (cytosol)
   Genes: WP_058736242.1